One subsystem of AGORA2 Staphylococcus aureus M1563, a genome-scale metabolic model of Staphylococcus aureus M1563, version 2.01: 10 reactions and 8 genes.

reaction | equation | compartment | EC | gene rule | PMID
NAD Kinase | ATP + NAD+ => ADP + H+ + NADP+ | cytosol | 2.7.1.23 | UEO_RS09495 | -
NAD kinase (dTTP) | dTTP + NAD+ => dTDP + H+ + NADP+ | cytosol | 2.7.1.23 | UEO_RS09495 | -
Purine-Nucleoside Phosphorylase | phosphate + N-Ribosylnicotinamide <=> H+ + Nicotinamide + alpha-D-Ribose 1-phosphate | cytosol | 2.4.2.-, 2.4.2.1 | UEO_RS05330 or UEO_RS15155 | -
nicotinamidase | H2O + Nicotinamide => Nicotinate + Ammonium | cytosol | 3.5.1.19 | UEO_RS14190 | -
NAPRTase | H+ + Nicotinate + 5-Phospho-alpha-D-ribose 1-diphosphate => Nicotinate D-ribonucleotide + Diphosphate | cytosol | 2.4.2.11 | UEO_RS14165 | -
Nicotinate-Nucleotide Adenylyltransferase | ATP + H+ + Nicotinate D-ribonucleotide => Deamino-NAD+ + Diphosphate | cytosol | 2.7.7.1, 2.7.7.18 | 1158504.3.1682_4.peg | -
NAD synthase (nh3) | ATP + Deamino-NAD+ + Ammonium => AMP + H+ + NAD+ + Diphosphate | cytosol | 6.3.1.5, 6.3.5.1 | 1158504.3.2005.peg | -
Nicotinate-nucleotide dimethylbenzimidazole phosphoribosyltransferase | 5,6-Dimethylbenzimidazole + Nicotinate D-ribonucleotide => N1-(5-Phospho-alpha-D-ribosyl)-5,6-dimethylbenzimidazole + H+ + Nicotinate | cytosol | 2.4.2.21 | - | -
nucleotide phosphatase | H+ + Nicotinate + alpha-D-Ribose 1-phosphate <=> Nicotinate D-ribonucleoside + phosphate | cytosol | 2.4.2.1 | UEO_RS05330 or UEO_RS15155 | -
Nicotinate D-Ribonucleotide Phosphohydrolase | H2O + Nicotinate D-ribonucleotide => Nicotinate D-ribonucleoside + phosphate | cytosol | 3.1.3.-, 3.1.3.5 | UEO_RS04830 | -

Subsystem: NAD metabolism